Pathway: Arginine and proline metabolism - Pantoea sp. SO10
KEGG pathway pans00330
Organism: Pantoea sp. SO10 (Prokaryotes > Bacteria > Enterobacteria > Pantoea)
The steps and any description are KEGG's general ones. This genome's genes are matched to them by orthology.
Class: Metabolism > Amino acid metabolism

Arginine succinyltransferase pathway, arginine => glutamate (module M00879, complete in this genome)
(1) L-Arginine => N2-Succinyl-L-arginine. Succinyl-CoA + L-Arginine <=> CoA + N2-Succinyl-L-arginine (R00832, EC 2.3.1.109). Catalysed by arginine N-succinyltransferase: astA (FCN45_08460).
(2) N2-Succinyl-L-arginine => N2-Succinyl-L-ornithine. N2-Succinyl-L-arginine + 2 H2O <=> N2-Succinyl-L-ornithine + CO2 + 2 Ammonia (R04189, EC 3.5.3.23). Catalysed by succinylarginine dihydrolase: astB (FCN45_08470).
(3) N2-Succinyl-L-ornithine => N-Succinyl-L-glutamate 5-semialdehyde. N2-Succinyl-L-ornithine + 2-Oxoglutarate <=> N-Succinyl-L-glutamate 5-semialdehyde + L-Glutamate (R04217, EC 2.6.1.81). Catalysed by succinylornithine aminotransferase: FCN45_08455.
(4) N-Succinyl-L-glutamate 5-semialdehyde => N-Succinyl-L-glutamate. N-Succinyl-L-glutamate 5-semialdehyde + NAD+ + H2O <=> N-Succinyl-L-glutamate + NADH + H+ (R05049, EC 1.2.1.71). Catalysed by succinylglutamic semialdehyde dehydrogenase: astD (FCN45_08465).
(5) N-Succinyl-L-glutamate => L-Glutamate. N-Succinyl-L-glutamate + H2O <=> L-Glutamate + Succinate (R00411, EC 3.5.1.96). Catalysed by succinylglutamate desuccinylase: astE (FCN45_08475).

Proline biosynthesis, glutamate => proline (module M00015, complete in this genome)
(1) L-Glutamate => L-Glutamyl 5-phosphate. ATP + L-Glutamate <=> ADP + L-Glutamyl 5-phosphate (R00239, EC 2.7.2.11). Catalysed by glutamate 5-kinase: proB (FCN45_04255).
(2) L-Glutamyl 5-phosphate => L-Glutamate 5-semialdehyde. L-Glutamate 5-semialdehyde + Orthophosphate + NADP+ <=> L-Glutamyl 5-phosphate + NADPH + H+ (R03313, EC 1.2.1.41). Catalysed by glutamate-5-semialdehyde dehydrogenase: proA (FCN45_04260).
(3) L-Glutamate 5-semialdehyde <=> (S)-1-Pyrroline-5-carboxylate. L-Glutamate 5-semialdehyde <=> (S)-1-Pyrroline-5-carboxylate + H2O (R03314). Non-enzymatic.
(4) (S)-1-Pyrroline-5-carboxylate <=> L-Proline. L-Proline + NADP+ <=> (S)-1-Pyrroline-5-carboxylate + NADPH + H+ (R01251, EC 1.5.1.2). Catalysed by pyrroline-5-carboxylate reductase: proC (FCN45_04485).

Proline degradation, proline => glutamate (module M00970, complete in this genome)
(1) L-Proline => (S)-1-Pyrroline-5-carboxylate. L-Proline + Quinone <=> (S)-1-Pyrroline-5-carboxylate + Hydroquinone (R01253, EC 1.5.5.2). Catalysed by RHH-type transcriptional regulator, proline utilization regulon repressor / proline dehydrogenase / delta 1-pyrroline-5-carboxylate dehydrogenase: putA (FCN45_11635).
(2) (S)-1-Pyrroline-5-carboxylate <=> L-Glutamate 5-semialdehyde. L-Glutamate 5-semialdehyde <=> (S)-1-Pyrroline-5-carboxylate + H2O (R03314). Non-enzymatic.
(3) L-Glutamate 5-semialdehyde => L-Glutamate. L-Glutamate 5-semialdehyde + NADP+ + H2O <=> L-Glutamate + NADPH + H+ (R13148, EC 1.2.1.88). Catalysed by RHH-type transcriptional regulator, proline utilization regulon repressor / proline dehydrogenase / delta 1-pyrroline-5-carboxylate dehydrogenase: putA.

GABA biosynthesis, prokaryotes, putrescine => GABA (module M00136, partly present)
(1) Putrescine => gamma-L-Glutamylputrescine. ATP + L-Glutamate + Putrescine <=> ADP + Orthophosphate + gamma-L-Glutamylputrescine (R07414, EC 6.3.1.11). Catalysed by gamma-glutamylputrescine synthase: FCN45_12310.
(2) gamma-L-Glutamylputrescine => gamma-Glutamyl-gamma-aminobutyraldehyde. gamma-L-Glutamylputrescine + H2O + Oxygen <=> gamma-Glutamyl-gamma-aminobutyraldehyde + Ammonia + Hydrogen peroxide (R07415, EC 1.4.3.-). Catalysed by gamma-glutamylputrescine oxidase: FCN45_12325.
(3) gamma-Glutamyl-gamma-aminobutyraldehyde => 4-(L-gamma-Glutamylamino)butanoate. Reaction R07417 or R07418. No gene is listed for this step.
(4) 4-(L-gamma-Glutamylamino)butanoate => 4-Aminobutanoate. 4-(L-gamma-Glutamylamino)butanoate + H2O <=> 4-Aminobutanoate + L-Glutamate (R07419, EC 3.5.1.94). Catalysed by gamma-glutamyl-gamma-aminobutyrate hydrolase: puuD (FCN45_12315).

Polyamine biosynthesis, arginine => agmatine => putrescine => spermidine (module M00133, partly present)
(1) L-Arginine => Agmatine. L-Arginine <=> Agmatine + CO2 (R00566, EC 4.1.1.19). Catalysed by arginine decarboxylase: speA (FCN45_15630).
(2) Agmatine => Putrescine. Agmatine + H2O <=> Putrescine + Urea (R01157, EC 3.5.3.11). Catalysed by agmatinase: speB (FCN45_15545).
(3) New starting compound: S-Adenosyl-L-methionine => S-Adenosylmethioninamine. Reaction R00178. No gene is listed for this step.
(4) S-Adenosylmethioninamine + Putrescine => Spermidine. Reaction R01920. No gene is listed for this step.

Further reactions
(S)-1-Pyrroline-5-carboxylate <=> L-Proline. L-Proline + NAD+ <=> (S)-1-Pyrroline-5-carboxylate + NADH + H+ (R01248, EC 1.5.1.2). Catalysed by pyrroline-5-carboxylate reductase: proC.
L-Ornithine => Putrescine. L-Ornithine <=> Putrescine + CO2 (R00670, EC 4.1.1.17). Catalysed by ornithine decarboxylase: FCN45_15735.
4-Guanidinobutanamide => 4-Guanidinobutanoate. 4-Guanidinobutanamide + H2O <=> 4-Guanidinobutanoate + Ammonia (R03180, EC 3.5.1.4). Catalysed by amidase: FCN45_21980.
4-Guanidinobutanoate <=> 4-Aminobutanoate. 4-Guanidinobutanoate + H2O <=> 4-Aminobutanoate + Urea (R01990, EC 3.5.3.7). Catalysed by guanidinobutyrase: speB (FCN45_06340).
Putrescine => N-Acetylputrescine. Acetyl-CoA + Putrescine <=> CoA + N-Acetylputrescine (R01154, EC 2.3.1.57). Catalysed by diamine N-acetyltransferase: speG (FCN45_14555).
Creatinine <=> Creatine. Creatinine + H2O <=> Creatine (R01884, EC 3.5.2.10). Catalysed by creatinine amidohydrolase: FCN45_19675, FCN45_22820.
Creatinine => N-Methylhydantoin. Creatinine + H2O <=> N-Methylhydantoin + Ammonia (R02922, EC 3.5.4.21). Catalysed by cytosine/creatinine deaminase: codA (FCN45_17875), FCN45_19665.
N-Methylhydantoin <=> N-Carbamoylsarcosine. ATP + N-Methylhydantoin + 2 H2O <=> ADP + Orthophosphate + N-Carbamoylsarcosine (R03187, EC 3.5.2.14). Catalysed by N-methylhydantoinase A: FCN45_20550; N-methylhydantoinase B: FCN45_20545.
L-Glutamate 5-semialdehyde => L-Glutamate. L-Glutamate 5-semialdehyde + NAD+ + H2O <=> L-Glutamate + NADH + H+ (R00245, EC 1.2.1.88). Catalysed by RHH-type transcriptional regulator, proline utilization regulon repressor / proline dehydrogenase / delta 1-pyrroline-5-carboxylate dehydrogenase: putA.
(S)-1-Pyrroline-5-carboxylate => L-Glutamate. (S)-1-Pyrroline-5-carboxylate + NAD+ + 2 H2O <=> L-Glutamate + NADH + H+ (R00707, EC 1.2.1.88). Catalysed by RHH-type transcriptional regulator, proline utilization regulon repressor / proline dehydrogenase / delta 1-pyrroline-5-carboxylate dehydrogenase: putA.
L-1-Pyrroline-3-hydroxy-5-carboxylate => Hydroxyproline. Hydroxyproline + NAD+ <=> L-1-Pyrroline-3-hydroxy-5-carboxylate + NADH + H+ (R03291, EC 1.5.1.2). Catalysed by pyrroline-5-carboxylate reductase: proC.
L-1-Pyrroline-3-hydroxy-5-carboxylate => Hydroxyproline. Hydroxyproline + NADP+ <=> L-1-Pyrroline-3-hydroxy-5-carboxylate + NADPH + H+ (R03293, EC 1.5.1.2). Catalysed by pyrroline-5-carboxylate reductase: proC.
L-4-Hydroxyglutamate semialdehyde => L-erythro-4-Hydroxyglutamate. L-erythro-4-Hydroxyglutamate + NADH + H+ <=> L-4-Hydroxyglutamate semialdehyde + NAD+ + H2O (R05051, EC 1.2.1.88). Catalysed by RHH-type transcriptional regulator, proline utilization regulon repressor / proline dehydrogenase / delta 1-pyrroline-5-carboxylate dehydrogenase: putA.
L-erythro-4-Hydroxyglutamate => (4R)-4-Hydroxy-2-oxoglutarate. L-erythro-4-Hydroxyglutamate + 2-Oxoglutarate <=> (4R)-4-Hydroxy-2-oxoglutarate + L-Glutamate (R05052, EC 2.6.1.1). Catalysed by aspartate aminotransferase: FCN45_02095, FCN45_20105; aspartate aminotransferase: FCN45_06930.
L-1-Pyrroline-3-hydroxy-5-carboxylate => L-erythro-4-Hydroxyglutamate. L-1-Pyrroline-3-hydroxy-5-carboxylate + NAD+ + 2 H2O <=> L-erythro-4-Hydroxyglutamate + NADH + H+ (R04444, EC 1.2.1.88). Catalysed by RHH-type transcriptional regulator, proline utilization regulon repressor / proline dehydrogenase / delta 1-pyrroline-5-carboxylate dehydrogenase: putA.
L-1-Pyrroline-3-hydroxy-5-carboxylate => L-erythro-4-Hydroxyglutamate. L-1-Pyrroline-3-hydroxy-5-carboxylate + NADP+ + 2 H2O <=> L-erythro-4-Hydroxyglutamate + NADPH + H+ (R04445, EC 1.2.1.88). Catalysed by RHH-type transcriptional regulator, proline utilization regulon repressor / proline dehydrogenase / delta 1-pyrroline-5-carboxylate dehydrogenase: putA.

Modules complete in this genome
Proline biosynthesis, glutamate => proline (M00015)
Arginine succinyltransferase pathway, arginine => glutamate (M00879)
Proline degradation, proline => glutamate (M00970)
